One subsystem of Butyrivibrio crossotus DSM 2876 (cgj-tang/MAMBO_MCMC_run), a genome-scale metabolic model of Eshraghiella crossota DSM 2876: 62 reactions and 14 genes.
The model file names no subsystems; reactions are grouped by the subsystem or pathway that their identifiers have in BiGG, VMH, KEGG or MetaCyc, so a group may be only a fragment of its pathway.

1. 10-methyl-undecanoyl-ACPmalonyl-[acyl-carrier-protein] C-acyltransferase (decarboxylating), EC 2.3.1.41
   10-methyl-undecanoyl-ACP + H+ + Malonyl-[acyl-carrier protein] -> 12-methyl-3-oxo-tridecanoyl-ACP + acyl carrier protein + CO2  (cytosol)
   Genes: 0000000.0.peg.2111 and 0000000.0.peg.2112 and 0000000.0.peg.737

2. 12-methyl-3-oxo-tridecanoyl-ACPNADP+ oxidoreductase, EC 1.1.1.100
   12-methyl-3-oxo-tridecanoyl-ACP + H+ + NADPH <-> 12-methyl-3-hydroxy-tridecanoyl-ACP + NADP+  (cytosol)
   Genes: 0000000.0.peg.1109 or 0000000.0.peg.1771 or 0000000.0.peg.1981 or 0000000.0.peg.735

3. 12-methyl-3-hydroxy-tridecanoyl-ACP hydro-lyase, EC 4.2.1.59
   12-methyl-3-hydroxy-tridecanoyl-ACP -> 12-methyl-trans-tridec-2-enoyl-ACP + H2O  (cytosol)
   Genes: 0000000.0.peg.549 or 0000000.0.peg.734

4. 10-methyl-dodecanoyl-ACPmalonyl-[acyl-carrier-protein] C-acyltransferase (decarboxylating), EC 2.3.1.41
   10-methyl-dodecanoyl-ACP + H+ + Malonyl-[acyl-carrier protein] -> 12-methyl-3-oxo-tetra-decanoyl-ACP + acyl carrier protein + CO2  (cytosol)
   Genes: 0000000.0.peg.2111 and 0000000.0.peg.2112 and 0000000.0.peg.737

5. 12-methyl-3-oxo-tetra-decanoyl-ACPNADP+ oxidoreductase, EC 1.1.1.100
   12-methyl-3-oxo-tetra-decanoyl-ACP + H+ + NADPH <-> 12-methyl-3-hydroxy-tetra-decanoyl-ACP + NADP+  (cytosol)
   Genes: 0000000.0.peg.1109 or 0000000.0.peg.1771 or 0000000.0.peg.1981 or 0000000.0.peg.735

6. 12-methyl-3-hydroxy-tetra-decanoyl-ACP hydro-lyase, EC 4.2.1.59
   12-methyl-3-hydroxy-tetra-decanoyl-ACP -> 12-methyl-trans-tetra-dec-2-enoyl-ACP + H2O  (cytosol)
   Genes: 0000000.0.peg.549 or 0000000.0.peg.734

7. 11-methyl-dodecanoyl-ACPmalonyl-[acyl-carrier-protein] C-acyltransferase (decarboxylating), EC 2.3.1.41
   11-methyl-dodecanoyl-ACP + H+ + Malonyl-[acyl-carrier protein] -> 13-methyl-3-oxo-tetra-decanoyl-ACP + acyl carrier protein + CO2  (cytosol)
   Genes: 0000000.0.peg.2111 and 0000000.0.peg.2112 and 0000000.0.peg.737

8. 13-methyl-3-oxo-tetra-decanoyl-ACPNADP+ oxidoreductase, EC 1.1.1.100
   13-methyl-3-oxo-tetra-decanoyl-ACP + H+ + NADPH <-> 13-methyl-3-hydroxy-tetra-decanoyl-ACP + NADP+  (cytosol)
   Genes: 0000000.0.peg.1109 or 0000000.0.peg.1771 or 0000000.0.peg.1981 or 0000000.0.peg.735

9. 13-methyl-3-hydroxy-tetra-decanoyl-ACP hydro-lyase, EC 4.2.1.59
   13-methyl-3-hydroxy-tetra-decanoyl-ACP -> 13-methyl-trans-tetra-dec-2-enoyl-ACP + H2O  (cytosol)
   Genes: 0000000.0.peg.549 or 0000000.0.peg.734

10. 12-methyl-tridecanoyl-ACPmalonyl-[acyl-carrier-protein] C-acyltransferase (decarboxylating), EC 2.3.1.41
   12-methyl-tridecanoyl-ACP + H+ + Malonyl-[acyl-carrier protein] -> 14-methyl-3-oxo-pentadecanoyl-ACP + acyl carrier protein + CO2  (cytosol)
   Genes: 0000000.0.peg.2111 and 0000000.0.peg.2112 and 0000000.0.peg.737

11. 14-methyl-3-oxo-pentadecanoyl-ACPNADP+ oxidoreductase, EC 1.1.1.100
   14-methyl-3-oxo-pentadecanoyl-ACP + H+ + NADPH <-> 14-methyl-3-hydroxy-pentadecanoyl-ACP + NADP+  (cytosol)
   Genes: 0000000.0.peg.1109 or 0000000.0.peg.1771 or 0000000.0.peg.1981 or 0000000.0.peg.735

12. 14-methyl-3-hydroxy-pentadecanoyl-ACP hydro-lyase, EC 4.2.1.59
   14-methyl-3-hydroxy-pentadecanoyl-ACP -> 14-methyl-trans-pentadec-2-enoyl-ACP + H2O  (cytosol)
   Genes: 0000000.0.peg.549 or 0000000.0.peg.734

13. 12-methyl-tetra-decanoyl-ACPmalonyl-[acyl-carrier-protein] C-acyltransferase (decarboxylating), EC 2.3.1.41
   12-methyl-tetra-decanoyl-ACP + H+ + Malonyl-[acyl-carrier protein] -> 14-methyl-3-oxo-hexa-decanoyl-ACP + acyl carrier protein + CO2  (cytosol)
   Genes: 0000000.0.peg.2111 and 0000000.0.peg.2112 and 0000000.0.peg.737

14. 14-methyl-3-oxo-hexa-decanoyl-ACPNADP+ oxidoreductase, EC 1.1.1.100
   14-methyl-3-oxo-hexa-decanoyl-ACP + H+ + NADPH <-> 14-methyl-3-hydroxy-hexa-decanoyl-ACP + NADP+  (cytosol)
   Genes: 0000000.0.peg.1109 or 0000000.0.peg.1771 or 0000000.0.peg.1981 or 0000000.0.peg.735

15. 14-methyl-3-hydroxy-hexa-decanoyl-ACP hydro-lyase, EC 4.2.1.59
   14-methyl-3-hydroxy-hexa-decanoyl-ACP -> 14-methyl-trans-hexa-dec-2-enoyl-ACP + H2O  (cytosol)
   Genes: 0000000.0.peg.549 or 0000000.0.peg.734

16. 13-methyl-tetra-decanoyl-ACPmalonyl-[acyl-carrier-protein] C-acyltransferase (decarboxylating), EC 2.3.1.41
   13-methyl-tetra-decanoyl-ACP + H+ + Malonyl-[acyl-carrier protein] -> 15-methyl-3-oxo-hexa-decanoyl-ACP + acyl carrier protein + CO2  (cytosol)
   Genes: 0000000.0.peg.2111 and 0000000.0.peg.2112 and 0000000.0.peg.737

17. 15-methyl-3-oxo-hexa-decanoyl-ACPNADP+ oxidoreductase, EC 1.1.1.100
   15-methyl-3-oxo-hexa-decanoyl-ACP + H+ + NADPH <-> 15-methyl-3-hydroxy-hexa-decanoyl-ACP + NADP+  (cytosol)
   Genes: 0000000.0.peg.1109 or 0000000.0.peg.1771 or 0000000.0.peg.1981 or 0000000.0.peg.735

18. 15-methyl-3-hydroxy-hexa-decanoyl-ACP hydro-lyase, EC 4.2.1.59
   15-methyl-3-hydroxy-hexa-decanoyl-ACP -> 15-methyl-trans-hexa-dec-2-enoyl-ACP + H2O  (cytosol)
   Genes: 0000000.0.peg.549 or 0000000.0.peg.734

19. 2-methylpropionyl-ACPmalonyl-[acyl-carrier-protein] C-acyltransferase (decarboxylating), EC 2.3.1.41
   2-methylpropionyl-ACP,isobutyryl-ACP + H+ + Malonyl-[acyl-carrier protein] -> 4-methyl-3-oxo-pentanoyl-ACP + acyl carrier protein + CO2  (cytosol)
   Genes: 0000000.0.peg.2111 and 0000000.0.peg.2112 and 0000000.0.peg.737

20. 4-methyl-3-oxo-pentanoyl-ACPNADP+ oxidoreductase, EC 1.1.1.100
   4-methyl-3-oxo-pentanoyl-ACP + H+ + NADPH <-> 4-methyl-3-hydroxy-pentanoyl-ACP + NADP+  (cytosol)
   Genes: 0000000.0.peg.1109 or 0000000.0.peg.1771 or 0000000.0.peg.1981 or 0000000.0.peg.735

21. 4-methyl-3-hydroxy-pentanoyl-ACP hydro-lyase, EC 4.2.1.59
   4-methyl-3-hydroxy-pentanoyl-ACP -> 4-methyl-trans-pent-2-enoyl-ACP + H2O  (cytosol)
   Genes: 0000000.0.peg.549 or 0000000.0.peg.734

22. 3-methylbutanoyl-ACPmalonyl-[acyl-carrier-protein] C-acyltransferase (decarboxylating), EC 2.3.1.41
   3-methylbutanoyl-ACP,isovaleryl-ACP + H+ + Malonyl-[acyl-carrier protein] -> 5-methyl-3-oxo-hexanoyl-ACP + acyl carrier protein + CO2  (cytosol)
   Genes: 0000000.0.peg.2111 and 0000000.0.peg.2112 and 0000000.0.peg.737

23. 5-methyl-3-oxo-hexanoyl-ACPNADP+ oxidoreductase, EC 1.1.1.100
   5-methyl-3-oxo-hexanoyl-ACP + H+ + NADPH <-> 5-methyl-3-hydroxy-hexanoyl-ACP + NADP+  (cytosol)
   Genes: 0000000.0.peg.1109 or 0000000.0.peg.1771 or 0000000.0.peg.1981 or 0000000.0.peg.735

24. 5-methyl-3-hydroxy-hexanoyl-ACP hydro-lyase, EC 4.2.1.59
   5-methyl-3-hydroxy-hexanoyl-ACP -> 5-methyl-trans-hex-2-enoyl-ACP + H2O  (cytosol)
   Genes: 0000000.0.peg.549 or 0000000.0.peg.734

25. 4-methyl-3-oxo-hexanoyl-ACPmalonyl-[acyl-carrier-protein] C-acyltransferase (decarboxylating), EC 2.3.1.41
   2-methylbutanoyl-ACP,2-methylbutyryl-ACP + H+ + Malonyl-[acyl-carrier protein] -> 4-methyl-3-oxo-hexanoyl-ACP + acyl carrier protein + CO2  (cytosol)
   Genes: 0000000.0.peg.2111 and 0000000.0.peg.2112 and 0000000.0.peg.737

26. 4-methyl-3-oxo-hexanoyl-ACPNADP+ oxidoreductase, EC 1.1.1.100
   4-methyl-3-oxo-hexanoyl-ACP + H+ + NADPH <-> 4-methyl-3-hydroxy-hexanoyl-ACP + NADP+  (cytosol)
   Genes: 0000000.0.peg.1109 or 0000000.0.peg.1771 or 0000000.0.peg.1981 or 0000000.0.peg.735

27. 4-methyl-3-hydroxy-hexanoyl-ACP hydro-lyase, EC 4.2.1.59
   4-methyl-3-hydroxy-hexanoyl-ACP -> 4-methyl-trans-hex-2-enoyl-ACP + H2O  (cytosol)
   Genes: 0000000.0.peg.549 or 0000000.0.peg.734

28. 4-methyl-pentanoyl-ACPmalonyl-[acyl-carrier-protein] C-acyltransferase (decarboxylating), EC 2.3.1.41
   4-methyl-pentanoyl-ACP + H+ + Malonyl-[acyl-carrier protein] -> 6-methyl-3-oxo-heptanoyl-ACP + acyl carrier protein + CO2  (cytosol)
   Genes: 0000000.0.peg.2111 and 0000000.0.peg.2112 and 0000000.0.peg.737

29. 6-methyl-3-oxo-heptanoyl-ACPNADP+ oxidoreductase, EC 1.1.1.100
   6-methyl-3-oxo-heptanoyl-ACP + H+ + NADPH <-> 6-methyl-3-hydroxy-heptanoyl-ACP + NADP+  (cytosol)
   Genes: 0000000.0.peg.1109 or 0000000.0.peg.1771 or 0000000.0.peg.1981 or 0000000.0.peg.735

30. 6-methyl-3-hydroxy-heptanoyl-ACP hydro-lyase, EC 4.2.1.59
   6-methyl-3-hydroxy-heptanoyl-ACP -> 6-methyl-trans-hept-2-enoyl-ACP + H2O  (cytosol)
   Genes: 0000000.0.peg.549 or 0000000.0.peg.734

31. 4-methyl-hexanoyl-ACPmalonyl-[acyl-carrier-protein] C-acyltransferase (decarboxylating), EC 2.3.1.41
   4-methyl-hexanoyl-ACP + H+ + Malonyl-[acyl-carrier protein] -> 6-methyl-3-oxo-octanoyl-ACP + acyl carrier protein + CO2  (cytosol)
   Genes: 0000000.0.peg.2111 and 0000000.0.peg.2112 and 0000000.0.peg.737

32. 6-methyl-3-oxo-octanoyl-ACPNADP+ oxidoreductase, EC 1.1.1.100
   6-methyl-3-oxo-octanoyl-ACP + H+ + NADPH <-> 6-methyl-3-hydroxy-octanoyl-ACP + NADP+  (cytosol)
   Genes: 0000000.0.peg.1109 or 0000000.0.peg.1771 or 0000000.0.peg.1981 or 0000000.0.peg.735

33. 6-methyl-3-hydroxy-octanoyl-ACP hydro-lyase, EC 4.2.1.59
   6-methyl-3-hydroxy-octanoyl-ACP -> 6-methyl-trans-oct-2-enoyl-ACP + H2O  (cytosol)
   Genes: 0000000.0.peg.549 or 0000000.0.peg.734

34. 5-methyl-hexanoyl-ACPmalonyl-[acyl-carrier-protein] C-acyltransferase (decarboxylating), EC 2.3.1.41
   5-methyl-hexanoyl-ACP + H+ + Malonyl-[acyl-carrier protein] -> 7-methyl-3-oxo-octanoyl-ACP + acyl carrier protein + CO2  (cytosol)
   Genes: 0000000.0.peg.2111 and 0000000.0.peg.2112 and 0000000.0.peg.737

35. 7-methyl-3-oxo-octanoyl-ACPNADP+ oxidoreductase, EC 1.1.1.100
   7-methyl-3-oxo-octanoyl-ACP + H+ + NADPH <-> 7-methyl-3-hydroxy-octanoyl-ACP + NADP+  (cytosol)
   Genes: 0000000.0.peg.1109 or 0000000.0.peg.1771 or 0000000.0.peg.1981 or 0000000.0.peg.735

36. 7-methyl-3-hydroxy-octanoyl-ACP hydro-lyase, EC 4.2.1.59
   7-methyl-3-hydroxy-octanoyl-ACP -> 7-methyl-trans-oct-2-enoyl-ACP + H2O  (cytosol)
   Genes: 0000000.0.peg.549 or 0000000.0.peg.734

37. 6-methyl-heptanoyl-ACPmalonyl-[acyl-carrier-protein] C-acyltransferase (decarboxylating), EC 2.3.1.41
   6-methyl-heptanoyl-ACP + H+ + Malonyl-[acyl-carrier protein] -> 8-methyl-3-oxo-nonanoyl-ACP + acyl carrier protein + CO2  (cytosol)
   Genes: 0000000.0.peg.2111 and 0000000.0.peg.2112 and 0000000.0.peg.737

38. 8-methyl-3-oxo-nonanoyl-ACPNADP+ oxidoreductase, EC 1.1.1.100
   8-methyl-3-oxo-nonanoyl-ACP + H+ + NADPH <-> 8-methyl-3-hydroxy-nonanoyl-ACP + NADP+  (cytosol)
   Genes: 0000000.0.peg.1109 or 0000000.0.peg.1771 or 0000000.0.peg.1981 or 0000000.0.peg.735

39. 8-methyl-3-hydroxy-nonanoyl-ACP hydro-lyase, EC 4.2.1.59
   8-methyl-3-hydroxy-nonanoyl-ACP -> 8-methyl-trans-non-2-enoyl-ACP + H2O  (cytosol)
   Genes: 0000000.0.peg.549 or 0000000.0.peg.734

40. 6-methyl-octanoyl-ACPmalonyl-[acyl-carrier-protein] C-acyltransferase (decarboxylating), EC 2.3.1.41
   6-methyl-octanoyl-ACP + H+ + Malonyl-[acyl-carrier protein] -> 8-methyl-3-oxo-decanoyl-ACP + acyl carrier protein + CO2  (cytosol)
   Genes: 0000000.0.peg.2111 and 0000000.0.peg.2112 and 0000000.0.peg.737

41. 8-methyl-3-oxo-decanoyl-ACPNADP+ oxidoreductase, EC 1.1.1.100
   8-methyl-3-oxo-decanoyl-ACP + H+ + NADPH <-> 8-methyl-3-hydroxy-decanoyl-ACP + NADP+  (cytosol)
   Genes: 0000000.0.peg.1109 or 0000000.0.peg.1771 or 0000000.0.peg.1981 or 0000000.0.peg.735

42. 8-methyl-3-hydroxy-decanoyl-ACP hydro-lyase, EC 4.2.1.59
   8-methyl-3-hydroxy-decanoyl-ACP -> 8-methyl-trans-dec-2-enoyl-ACP + H2O  (cytosol)
   Genes: 0000000.0.peg.549 or 0000000.0.peg.734

43. 7-methyl-octanoyl-ACPmalonyl-[acyl-carrier-protein] C-acyltransferase (decarboxylating), EC 2.3.1.41
   7-methyl-octanoyl-ACP + H+ + Malonyl-[acyl-carrier protein] -> 9-methyl-3-oxo-decanoyl-ACP + acyl carrier protein + CO2  (cytosol)
   Genes: 0000000.0.peg.2111 and 0000000.0.peg.2112 and 0000000.0.peg.737

44. 9-methyl-3-oxo-decanoyl-ACPNADP+ oxidoreductase, EC 1.1.1.100
   9-methyl-3-oxo-decanoyl-ACP + H+ + NADPH <-> 9-methyl-3-hydroxy-decanoyl-ACP + NADP+  (cytosol)
   Genes: 0000000.0.peg.1109 or 0000000.0.peg.1771 or 0000000.0.peg.1981 or 0000000.0.peg.735

45. 9-methyl-3-hydroxy-decanoyl-ACP hydro-lyase, EC 4.2.1.59
   9-methyl-3-hydroxy-decanoyl-ACP -> 9-methyl-trans-dec-2-enoyl-ACP + H2O  (cytosol)
   Genes: 0000000.0.peg.549 or 0000000.0.peg.734

46. 8-methyl-decanoyl-ACPmalonyl-[acyl-carrier-protein] C-acyltransferase (decarboxylating), EC 2.3.1.41
   8-methyl-decanoyl-ACP + H+ + Malonyl-[acyl-carrier protein] -> 10-methyl-3-oxo-dodecanoyl-ACP + acyl carrier protein + CO2  (cytosol)
   Genes: 0000000.0.peg.2111 and 0000000.0.peg.2112 and 0000000.0.peg.737

47. 10-methyl-3-oxo-dodecanoyl-ACPNADP+ oxidoreductase, EC 1.1.1.100
   10-methyl-3-oxo-dodecanoyl-ACP + H+ + NADPH <-> 10-methyl-3-hydroxy-dodecanoyl-ACP + NADP+  (cytosol)
   Genes: 0000000.0.peg.1109 or 0000000.0.peg.1771 or 0000000.0.peg.1981 or 0000000.0.peg.735

48. 10-methyl-3-hydroxy-dodecanoyl-ACP hydro-lyase, EC 4.2.1.59
   10-methyl-3-hydroxy-dodecanoyl-ACP -> 10-methyl-trans-dodec-2-enoyl-ACP + H2O  (cytosol)
   Genes: 0000000.0.peg.549 or 0000000.0.peg.734

49. 8-methyl-nonanoyl-ACPmalonyl-[acyl-carrier-protein] C-acyltransferase (decarboxylating), EC 2.3.1.41
   8-methyl-nonanoyl-ACP + H+ + Malonyl-[acyl-carrier protein] -> 10-methyl-3-oxo-undecanoyl-ACP + acyl carrier protein + CO2  (cytosol)
   Genes: 0000000.0.peg.2111 and 0000000.0.peg.2112 and 0000000.0.peg.737

50. 10-methyl-3-oxo-undecanoyl-ACPNADP+ oxidoreductase, EC 1.1.1.100
   10-methyl-3-oxo-undecanoyl-ACP + H+ + NADPH <-> 10-methyl-3-hydroxy-undecanoyl-ACP + NADP+  (cytosol)
   Genes: 0000000.0.peg.1109 or 0000000.0.peg.1771 or 0000000.0.peg.1981 or 0000000.0.peg.735

51. 10-methyl-3-hydroxy-undecanoyl-ACP hydro-lyase, EC 4.2.1.59
   10-methyl-3-hydroxy-undecanoyl-ACP -> 10-methyl-trans-undec-2-enoyl-ACP + H2O  (cytosol)
   Genes: 0000000.0.peg.549 or 0000000.0.peg.734

52. 9-methyl-decanoyl-ACPmalonyl-[acyl-carrier-protein] C-acyltransferase (decarboxylating), EC 2.3.1.41
   9-methyl-decanoyl-ACP + H+ + Malonyl-[acyl-carrier protein] -> 11-methyl-3-oxo-dodecanoyl-ACP + acyl carrier protein + CO2  (cytosol)
   Genes: 0000000.0.peg.2111 and 0000000.0.peg.2112 and 0000000.0.peg.737

53. 11-methyl-3-oxo-dodecanoyl-ACPNADP+ oxidoreductase, EC 1.1.1.100
   11-methyl-3-oxo-dodecanoyl-ACP + H+ + NADPH <-> 11-methyl-3-hydroxy-dodecanoyl-ACP + NADP+  (cytosol)
   Genes: 0000000.0.peg.1109 or 0000000.0.peg.1771 or 0000000.0.peg.1981 or 0000000.0.peg.735

54. 11-methyl-3-hydroxy-dodecanoyl-ACP hydro-lyase, EC 4.2.1.59
   11-methyl-3-hydroxy-dodecanoyl-ACP -> 11-methyl-trans-dodec-2-enoyl-ACP + H2O  (cytosol)
   Genes: 0000000.0.peg.549 or 0000000.0.peg.734

55. 3-hydroxyacyl-CoA ((R)-3-hydroxybutanoyl-CoA), EC 4.2.1.55
   (R)-3-hydroxybutanoyl-CoA(4-) <-> crotonoyl-CoA(4-) + H2O  (cytosol)
   Genes: 0000000.0.peg.197

56. fatty-acid--CoA ligase (ANTEISO15), EC 6.2.1.3
   ATP + CoA + Fatty acid (Anteiso-C15:0) <-> fa4coa,Anteiso-C15:0 CoA Anteisopentadecanoyl-CoA + AMP + Diphosphate  (cytosol)
   Genes: (0000000.0.peg.1483 and 0000000.0.peg.1487) or 0000000.0.peg.739 or 0000000.0.peg.95

57. fatty-acid--CoA ligase (ANTEISO17), EC 6.2.1.3
   ATP + CoA + Fatty acid (Anteiso-C17:0) <-> fa12coa,Anteiso-C17:0 CoA Anteisoheptadecanoyl-CoA + AMP + Diphosphate  (cytosol)
   Genes: (0000000.0.peg.1483 and 0000000.0.peg.1487) or 0000000.0.peg.739 or 0000000.0.peg.95

58. fatty-acid--CoA ligase (ISO14), EC 6.2.1.3
   ATP + CoA + Fatty acid (Iso-C14:0) <-> AMP + fa1coa,Iso-C14:0 CoA Isotetradecanoyl-CoA + Diphosphate  (cytosol)
   Genes: (0000000.0.peg.1483 and 0000000.0.peg.1487) or 0000000.0.peg.739 or 0000000.0.peg.95

59. fatty-acid--CoA ligase (ISO15), EC 6.2.1.3
   ATP + CoA + Fatty acid (Iso-C15:0) <-> AMP + fa3coa,Iso-C15:0 CoA Isopentadecanoyl-CoA + Diphosphate  (cytosol)
   Genes: (0000000.0.peg.1483 and 0000000.0.peg.1487) or 0000000.0.peg.739 or 0000000.0.peg.95

60. fatty-acid--CoA ligase (ISO16), EC 6.2.1.3
   ATP + CoA + Fatty acid (iso-C16:0) <-> AMP + fa6coa,Iso-C16:0 CoA Isohexadecanoyl-CoA + Diphosphate  (cytosol)
   Genes: (0000000.0.peg.1483 and 0000000.0.peg.1487) or 0000000.0.peg.739 or 0000000.0.peg.95

61. fatty-acid--CoA ligase (ISO17), EC 6.2.1.3
   ATP + CoA + Fatty acid (Iso-C17:0) <-> AMP + fa11coa, Iso-C17:0 CoA Isoheptadecanoyl-CoA + Diphosphate  (cytosol)
   Genes: (0000000.0.peg.1483 and 0000000.0.peg.1487) or 0000000.0.peg.739 or 0000000.0.peg.95

62. 3-hydroxy-palmetoyl-ACP synthesis, EC 2.3.1.41
   2 H+ + Malonyl-[acyl-carrier protein] + Myristoyl-ACP (n-C14:0ACP) + NADPH -> R-3-hydroxypalmitoyl-[acyl-carrier protein] + acyl carrier protein + CO2 + NADP+  (cytosol)

Genes: 0000000.0.peg.549, 0000000.0.peg.734, 0000000.0.peg.1109, 0000000.0.peg.1771, 0000000.0.peg.1981, 0000000.0.peg.735, 0000000.0.peg.2111, 0000000.0.peg.2112, 0000000.0.peg.737, 0000000.0.peg.197, 0000000.0.peg.1483, 0000000.0.peg.1487, 0000000.0.peg.739, 0000000.0.peg.95

Subsystem: Fatty acid synthesis